EMBL GEMs Eggerthia catenaformis OT 569 DSM 20559: PHAs Metabolism
Organism: Eggerthia catenaformis OT 569 DSM 20559
4 reactions.
The model file names no subsystems; reactions are grouped by the subsystem or pathway that their identifiers have in BiGG, VMH, KEGG or MetaCyc, so a group may be only a fragment of its pathway.

1. 3 Hydroxyacyl ACPCoA Transacylase (3HAACOAT100)
   (R)-3-Hydroxydecanoyl-[acyl-carrier protein] + CoA <=> Acyl carrier protein + (R)-Hydroxydecanoyl-CoA  (cytosol)

2. 3 Hydroxyacyl ACPCoA Transacylase (3HAACOAT60)
   (R)-3-Hydroxyhexanoyl-[acyl-carrier protein] + CoA <=> Acyl carrier protein + (R)-Hydroxyhexanoyl-CoA  (cytosol)

3. 3R  3 Hydroxyacyl CoANADP oxidoreductase (RHACOAR60), EC 1.1.1.36
   3-Oxohexanoyl-CoA + H+ + NADPH <=> NADP+ + (R)-Hydroxyhexanoyl-CoA  (cytosol)

4. 3R  3 Hydroxyacyl CoANADP oxidoreductase (RHACOAR100), EC 1.1.1.36
   3-Oxodecanoyl-CoA + H+ + NADPH <=> NADP+ + (R)-Hydroxydecanoyl-CoA  (cytosol)